Lactobacillus reuteri MM4-1A (opencobra/cobratoolbox): Lysine metabolism
Organism: Limosilactobacillus reuteri MM4-1A
9 reactions and 8 genes.

- 6-amino-2-oxohexanoic acid ⇌ 1-piperideine-2-carboxylate + H2O in the cytosol. 6-Amino-2-oxohexanoate cyclation, no gene assigned.
- H2O + N6-Acetyl-LL-2,6-diaminoheptanedioate → LL-2,6-Diaminoheptanedioate + acetate in the cytosol. N-acetyl-L,L-diaminopimelate deacetylase irreversible, encoded by 548485.3.peg.1008.
- LL-2,6-Diaminoheptanedioate ⇌ meso-2,6-Diaminoheptanedioate in the cytosol. diaminopimelate epimerase (EC 5.1.1.7), encoded by 548485.3.peg.1004.
- meso-2,6-Diaminoheptanedioate + H+ → CO2 + L-lysinium(1+) in the cytosol. diaminopimelate decarboxylase (EC 4.1.1.20), encoded by 548485.3.peg.1006.
- L-Aspartate 4-semialdehyde + pyruvate → 2,3-Dihydrodipicolinate + 2 H2O + H+ in the cytosol. dihydrodipicolinate synthase, encoded by 548485.3.peg.1009.
- 2,3-Dihydrodipicolinate + H+ + NADPH → NADP+ + 2,3,4,5-Tetrahydrodipicolinate in the cytosol. dihydrodipicolinate reductase (NADPH) (EC 1.3.1.26), encoded by 548485.3.peg.1010.
- L-glutamate(1-) + H2O + H+ + 2,3,4,5-Tetrahydrodipicolinate → LL-2,6-Diaminoheptanedioate + 2-Oxoglutarate in the cytosol. L,L-diaminopimelate aminotransferase (irreversible), no gene assigned.
- 2-Oxoglutarate + N6-Acetyl-LL-2,6-diaminoheptanedioate ⇌ N Acetyl L 2 amino 6 oxopimelate + L-glutamate(1-) in the cytosol. Acetyl-L,L-diaminopimelate aminotransferase, encoded by 548485.3.peg.1011 or 548485.3.peg.1134 or 548485.3.peg.1486.
- L-2-Amino-6-oxopimelate → H2O + H+ + 2,3,4,5-Tetrahydrodipicolinate in the cytosol. L-2-Amino-6-oxopimelate conversion to 2,3,4,5-Tetrahydrodipicolinate (spontaneous), no gene assigned.

Genes: 548485.3.peg.1011, 548485.3.peg.1134, 548485.3.peg.1486, 548485.3.peg.1008, 548485.3.peg.1006, 548485.3.peg.1004, 548485.3.peg.1010, 548485.3.peg.1009